De Novo Triacylglycerol Biosynthesis TG(22:0/22:2(13Z,16Z)/18:3(6Z,9Z,12Z)) (SMP0019885, PW020760)

Organism: Homo sapiens
Category: Metabolic

Description
A triglyceride (TG, triacylglycerol, TAG, or triacylglyceride) is an ester derived from glycerol and three fatty acids. Triglycerides are the main constituents of body fat in humans and other animals, as well as vegetable fat. They are also present in the blood to enable the bidirectional transference of adipose fat and blood glucose from the liver, and are a major component of human skin oils. (Wikipedia) De novo biosynthesis of triglycerides is also known as the phosphatidic acid pathway, and it is mainly associated with the liver and adipose tissue. All membrane-localized enzymes are coloured dark green in the image. First, dihydroxyacetone phosphate (or glycerone phosphate) from glycolysis is used by the cytosolic enzyme glycerol-3-phosphate dehydrogenase [NAD(+)] to synthesize sn-glycerol 3-phosphate. Second, the mitochondrial outer membrane enzyme glycerol-3-phosphate acyltransferase esterifies an acyl-group to the sn-1 position of sn-glycerol 3-phosphate to form 1-acyl-sn-glycerol 3-phosphate (lysophosphatidic acid or LPA). The next three steps are localized to the endoplasmic reticulum membrane. The enzyme 1-acyl-sn-glycerol-3-phosphate acyltransferase converts LPA into phosphatidic acid (1,2-diacyl-sn-glycerol 3-phosphate) by esterifying an acyl-group to the sn-2 position of the glycerol backbone. Next, magnesium-dependent phosphatidate phosphatase catalyzes the conversion of phosphatidic acid into diacylglycerol. Last, the enzyme diacylglycerol O-acyltransferase synthesizes triacylglycerol from diacylglycerol and a fatty acyl-CoA.

Proteins
Glycerol-3-phosphate acyltransferase 1, mitochondrial (GPAM, Q9HCL2); Glycerol-3-phosphate dehydrogenase [NAD(+)], cytoplasmic (GPD1, P21695); 1-acyl-sn-glycerol-3-phosphate acyltransferase alpha (AGPAT1, Q99943); Diacylglycerol O-acyltransferase 1 (DGAT1, O75907); Phosphatidate phosphatase LPIN1 (LPIN1, Q14693)

Metabolites
Coenzyme A; DG(22:0/22:2(13Z,16Z)/0:0); Dihydroxyacetone phosphate; Docosadienoyl-CoA; Docosanoyl-CoA; Glycerol 3-phosphate; Hydrogen Ion; LPA(22:0/0:0); NAD; NADH; PA(22:0/22:2(13Z,16Z)); Phosphate; TG(22:0/22:2(13Z,16Z)/18:3(6Z,9Z,12Z)); Water; gamma-Linolenoyl-CoA

Reactions and transport
1. NADH + Dihydroxyacetone phosphate + Hydrogen Ion => NAD + Glycerol 3-phosphate; catalyst: Glycerol-3-phosphate dehydrogenase [NAD(+)], cytoplasmic (GPD1)
2. Docosanoyl-CoA + Glycerol 3-phosphate => Coenzyme A + LPA(22:0/0:0); catalyst: Glycerol-3-phosphate acyltransferase 1, mitochondrial (GPAM)
3. Docosadienoyl-CoA + LPA(22:0/0:0) => Coenzyme A + PA(22:0/22:2(13Z,16Z)); catalyst: 1-acyl-sn-glycerol-3-phosphate acyltransferase alpha (AGPAT1)
4. PA(22:0/22:2(13Z,16Z)) + Water => DG(22:0/22:2(13Z,16Z)/0:0) + Phosphate; catalyst: Phosphatidate phosphatase LPIN1 (LPIN1)
5. DG(22:0/22:2(13Z,16Z)/0:0) + gamma-Linolenoyl-CoA => Coenzyme A + TG(22:0/22:2(13Z,16Z)/18:3(6Z,9Z,12Z)); catalyst: Diacylglycerol O-acyltransferase 1 (DGAT1)

Linked pathways
Glycolysis via Dihydroxyacetone phosphate

References
PMID 18238778, PMID 21873652, PMID 16214399, PMID 8944226, PMID 24549054, PMID 7772607, PMID 14702039, PMID 17974005